One subsystem of AGORA2 Staphylococcus aureus subsp aureus 58 424, a genome-scale metabolic model of Staphylococcus aureus subsp aureus 58 424, version 2.01: 65 reactions and 30 genes.

1. 2,3-Cyclic UMP 3-nucleotidohydrolase, EC 3.1.4.16
   2,3-cyclic UMP(1-) + Water -> 3-UMP(2-) + proton  (cytosol)
   Genes: SCAG_RS12825 or SCAG_RS09010
   MetaNetX MNXR34

2. 2,3-Cyclic CMP 3-nucleotidohydrolase, EC 3.1.4.16
   2,3-Cyclic CMP + Water -> 3-cmp + proton  (cytosol)
   Genes: SCAG_RS09010 or SCAG_RS12825
   MetaNetX MNXR35

3. 2,3-Cyclic AMP 3-nucleotidohydrolase, EC 3.1.4.16
   2,3-Cyclic AMP + Water -> 3-AMP(2-) + proton  (cytosol)
   Genes: SCAG_RS09010 or SCAG_RS12825
   MetaNetX MNXR36

4. 2,3-Cyclic GMP 3-nucleotidohydrolase, EC 3.1.4.16
   2,3-Cyclic GMP + Water -> 3-GMP + proton  (cytosol)
   Genes: SCAG_RS12825 or SCAG_RS09010
   MetaNetX MNXR37

5. Adenylate Kinase, EC 2.7.4.3
   AMP + ATP <-> 2 ADP  (cytosol)
   Genes: 585144.3.678_17.peg or 585144.3.679_17.peg
   Rhea 12976; KEGG R00127; MetaNetX MNXR95450

6. Adentylate Kinase (GTP), EC 2.7.4.10, 2.7.4.4
   AMP + GTP <-> ADP + GDP  (cytosol)
   Genes: 585144.3.678_17.peg or 585144.3.679_17.peg
   MetaNetX MNXR95452

7. Adenylate Cyclase, EC 4.6.1.1
   ATP -> 3,5-cyclic AMP(1-) + Diphosphate  (cytosol)
   Genes: SCAG_RS12715 or SCAG_RS12715
   Rhea 15392; KEGG R00089; MetaNetX MNXR95444

8. ADPribose Diphosphatase, EC 3.6.1.13
   ADPribose + Water -> AMP + 2 proton + alpha-D-Ribose 5-phosphate  (cytosol)
   Genes: SCAG_RS15460
   MetaNetX MNXR95480

9. 3, 5-Bisphosphate Nucleotidase, EC 3.1.3.7, 3.1.3.97
   Water + adenosine 3,5-bismonophosphate(4-) -> AMP + hydrogenphosphate  (cytosol)
   Rhea 10043; KEGG R00188; MetaNetX MNXR96321

10. ATPcytidine 5-Phosphotransferase, EC 2.7.1.213, 2.7.1.48
   ATP + Cytidine -> ADP + CMP + proton  (cytosol)
   Genes: SCAG_RS15995
   Rhea 24677; KEGG R00513; MetaNetX MNXR97041

11. cytidine kinase (GTP), EC 2.7.1.213, 2.7.1.48
   Cytidine + GTP -> CMP + GDP + proton  (cytosol)
   Genes: SCAG_RS15995
   Rhea 28165; KEGG R00517; MetaNetX MNXR97042

12. Cytidylate Kinase (CMP), EC 2.7.4.14, 2.7.4.25
   ATP + CMP <-> ADP + CDP  (cytosol)
   Genes: SCAG_RS15035
   Rhea 11603; KEGG R00512; MetaNetX MNXR97047

13. adenylate kinase (CTP)
   AMP + CTP <-> ADP + CDP  (cytosol)
   Genes: 585144.3.678_17.peg or 585144.3.679_17.peg

14. Nucleoside-Diphosphate Kinase (ATP:CDP), EC 2.7.4.6
   ATP + CDP <-> ADP + CTP  (cytosol)
   Genes: SCAG_RS14995
   Rhea 25240; KEGG R00570; MetaNetX MNXR101936

15. ribonucleoside-triphosphate reductase (CTP), EC 1.17.4.2
   CTP + Reduced thioredoxin -> dCTP + Water + Oxidized thioredoxin  (cytosol)
   Genes: SCAG_RS08095
   KEGG R02022; MetaNetX MNXR104076

16. adenylate kinase (dCTP)
   AMP + dCTP <-> ADP + dCDP  (cytosol)
   Genes: 585144.3.678_17.peg or 585144.3.679_17.peg

17. Cytidylate Kinase (dCMP), EC 2.7.4.13, 2.7.4.14, 2.7.4.25
   ATP + dCMP <-> ADP + dCDP  (cytosol)
   Genes: SCAG_RS15035
   Rhea 25097; KEGG R01665; MetaNetX MNXR97053

18. Nucleoside-Diphosphate Kinase (ATP:dCDP), EC 2.7.4.6
   ATP + dCDP <-> ADP + dCTP  (cytosol)
   Genes: SCAG_RS14995
   Rhea 27681; KEGG R02326; MetaNetX MNXR101939

19. Ribonucleoside-Diphosphate Reductase (CDP), EC 1.17.4.1
   CDP + Reduced thioredoxin -> dCDP + Water + Oxidized thioredoxin  (cytosol)
   Genes: SCAG_RS11740 and SCAG_RS11735 and SCAG_RS11730
   KEGG R02024; MetaNetX MNXR104064

20. Deoxyuridine Kinase (ATP:Deoxyuridine), EC 2.7.1.145, 2.7.1.21
   ATP + Deoxyuridine -> ADP + dUMP + proton  (cytosol)
   Genes: SCAG_RS18520
   Rhea 28209; KEGG R02099; MetaNetX MNXR97817

21. Thymidylate Synthase, EC 2.1.1.45
   dUMP + 5,10-Methylenetetrahydrofolate -> 7,8-Dihydrofolate + dTMP  (cytosol)
   Genes: 585144.3.1359_20.peg
   KEGG R02101; MetaNetX MNXR104889

22. DTMP Kinase, EC 2.7.4.12, 2.7.4.13, 2.7.4.9
   ATP + dTMP -> ADP + dTDP  (cytosol)
   Genes: SCAG_RS10460
   Rhea 13520; KEGG R02094; MetaNetX MNXR97804

23. adenylate kinase (dTTP)
   AMP + dTTP <-> ADP + dTDP  (cytosol)
   Genes: 585144.3.678_17.peg or 585144.3.679_17.peg

24. Nucleoside-Diphosphate Kinase (ATP:dTDP), EC 2.7.4.6
   ATP + dTDP <-> ADP + dTTP  (cytosol)
   Genes: SCAG_RS14995
   Rhea 27685; KEGG R02093; MetaNetX MNXR101937

25. Deoxyuridine Phosphorylase, EC 2.4.2.1, 2.4.2.2, 2.4.2.3, 2.4.2.4
   Deoxyuridine + hydrogenphosphate <-> 2-Deoxy-D-ribose 1-phosphate + uracil  (cytosol)
   Genes: (SCAG_RS08965 or SCAG_RS18615) or SCAG_RS18605
   Rhea 22827; KEGG R02484; MetaNetX MNXR97818

26. Inosine hydrolase, EC 3.2.2.8
   Water + Inosine -> Hypoxanthine + D-ribose  (cytosol)
   Genes: SCAG_RS09440
   MetaNetX MNXR69281

27. Nucleoside-Diphosphate Kinase (ATP:GDP), EC 2.7.4.6
   ATP + GDP <-> ADP + GTP  (cytosol)
   Genes: SCAG_RS14995
   Rhea 27689; KEGG R00330; MetaNetX MNXR96119

28. Nucleoside-Diphosphate Kinase (ATP:UDP), EC 2.7.4.6
   ATP + UDP <-> ADP + UTP  (cytosol)
   Genes: 585144.3.1403_16.peg
   Rhea 25101; KEGG R00156; MetaNetX MNXR101935

29. CTP Synthase (NH3), EC 6.3.4.2
   ATP + Ammonium + UTP -> ADP + CTP + 2 proton + hydrogenphosphate  (cytosol)
   Genes: SCAG_RS18560
   Rhea 16600; KEGG R00571; MetaNetX MNXR96944

30. UTPcytidine 5-phosphotransferase, EC 2.7.1.48
   Cytidine + UTP -> CMP + proton + UDP  (cytosol)
   Genes: SCAG_RS15995
   MetaNetX MNXR73672

31. ribonucleoside-triphosphate reductase (UTP), EC 1.17.4.2
   Reduced thioredoxin + UTP -> dUTP + Water + Oxidized thioredoxin  (cytosol)
   Genes: SCAG_RS08095
   KEGG R02023; MetaNetX MNXR104079

32. adenylate kinase (dUTP)
   AMP + dUTP <-> ADP + dUDP  (cytosol)
   Genes: 585144.3.678_17.peg or 585144.3.679_17.peg

33. Nucleoside-Diphosphate Kinase (ATP:dUDP), EC 2.7.4.6
   ATP + dUDP <-> ADP + dUTP  (cytosol)
   Genes: SCAG_RS14995
   Rhea 28585; KEGG R02331; MetaNetX MNXR101938

34. Uridine triphosphate:AMP phosphotransferase, EC 2.7.4.10
   AMP + UTP <-> ADP + UDP  (cytosol)
   Genes: 585144.3.678_17.peg or 585144.3.679_17.peg
   MetaNetX MNXR73615

35. 5-Nucleotidase (AMP), EC 3.1.3.5
   AMP + Water -> Adenosine + hydrogenphosphate  (cytosol)
   Genes: SCAG_RS08690
   Rhea 29378; KEGG R00183; MetaNetX MNXR102037

36. Purine-Nucleoside Phosphorylase (Adenosine), EC 2.4.2.1
   Adenosine + hydrogenphosphate <-> Adenine + alpha-D-Ribose 1-phosphate  (cytosol)
   Genes: SCAG_RS08965 or SCAG_RS18615
   Rhea 27645; KEGG R01561; MetaNetX MNXR103343

37. Purine-Nucleoside Phosphorylase (Xanthosine), EC 2.4.2.-, 2.4.2.1
   hydrogenphosphate + xanthosine <-> alpha-D-Ribose 1-phosphate + Xanthine  (cytosol)
   Genes: SCAG_RS08965 or SCAG_RS18615
   Rhea 27641; KEGG R02297; MetaNetX MNXR103349

38. Ribonucleoside-Diphosphate Reductase (ADP), EC 1.17.4.1
   ADP + Reduced thioredoxin -> dADP + Water + Oxidized thioredoxin  (cytosol)
   Genes: SCAG_RS11730 and SCAG_RS11735 and SCAG_RS11740
   KEGG R02017; MetaNetX MNXR104060

39. adenylate kinase (dATP)
   AMP + dATP <-> ADP + dADP  (cytosol)
   Genes: 585144.3.678_17.peg or 585144.3.679_17.peg

40. guanylate kinase (GMPdATP), EC 2.7.4.8
   dATP + GMP <-> dADP + GDP  (cytosol)
   Genes: SCAG_RS13710
   MetaNetX MNXR69139

41. Nucleoside-Diphosphate Kinase (ATP:dADP), EC 2.7.4.6
   ATP + dADP <-> ADP + dATP  (cytosol)
   Genes: SCAG_RS14995
   Rhea 27677; KEGG R01137; MetaNetX MNXR101940

42. Ribonucleoside-Diphosphate Reductase (GDP), EC 1.17.4.1
   GDP + Reduced thioredoxin -> dGDP + Water + Oxidized thioredoxin  (cytosol)
   Genes: SCAG_RS11735 and SCAG_RS11740 and SCAG_RS11730
   KEGG R02019; MetaNetX MNXR104062

43. adenylate kinase (dGTP)
   AMP + dGTP <-> ADP + dGDP  (cytosol)
   Genes: 585144.3.678_17.peg or 585144.3.679_17.peg

44. Deoxyguanylate Kinase (dGMP:ATP), EC 2.7.4.12, 2.7.4.13, 2.7.4.8
   ATP + dGMP <-> ADP + dGDP  (cytosol)
   Genes: SCAG_RS13710
   Rhea 12700; KEGG R02090; MetaNetX MNXR97320

45. Nucleoside-Diphosphate Kinase (ATP:dGDP), EC 2.7.4.6
   ATP + dGDP <-> ADP + dGTP  (cytosol)
   Genes: SCAG_RS14995
   Rhea 27693; KEGG R01857; MetaNetX MNXR96118

46. Ribonucleoside-Diphosphate Reductase (UDP), EC 1.17.4.1
   Reduced thioredoxin + UDP -> dUDP + Water + Oxidized thioredoxin  (cytosol)
   Genes: SCAG_RS11730 and SCAG_RS11740 and SCAG_RS11735
   KEGG R02018; MetaNetX MNXR104066

47. ribonucleoside-triphosphate reductase (ATP), EC 1.17.4.2
   ATP + Reduced thioredoxin -> dATP + Water + Oxidized thioredoxin  (cytosol)
   Genes: SCAG_RS08095
   KEGG R02014; MetaNetX MNXR104070

48. ribonucleoside-triphosphate reductase (GTP), EC 1.17.4.2
   GTP + Reduced thioredoxin -> dGTP + Water + Oxidized thioredoxin  (cytosol)
   Genes: SCAG_RS08095
   KEGG R02020; MetaNetX MNXR104073

49. Thymidine Kinase (ATP:Thymidine), EC 2.7.1.145, 2.7.1.21
   ATP + Thymidine -> ADP + dTMP + proton  (cytosol)
   Genes: SCAG_RS18520
   KEGG R01567; MetaNetX MNXR104885

50. uridylate kinase (UMP), EC 2.7.4.22
   ATP + UMP -> ADP + UDP  (cytosol)

51. Adenylosuccinate Synthase, EC 6.3.4.4
   L-aspartate + GTP + IMP -> N6-(1,2-Dicarboxyethyl)-AMP + GDP + 2 proton + hydrogenphosphate  (cytosol)
   Genes: 585144.3.225.peg
   Rhea 15756; KEGG R01135; MetaNetX MNXR95495

52. ITPcytidine 5-phosphotransferase, EC 2.7.4.14
   Cytidine + ITP(3-) -> CMP + proton + IDP(3-)  (cytosol)
   Genes: SCAG_RS15035
   MetaNetX MNXR73711

53. Nucleoside-Diphosphate Kinase (ATP:IDP), EC 2.7.4.6
   ATP + IDP(3-) <-> ADP + ITP(3-)  (cytosol)
   Genes: SCAG_RS14995
   Rhea 30350; KEGG R00722; MetaNetX MNXR101941

54. Deoxyadenosine Kinase, EC 2.7.1.145, 2.7.1.74, 2.7.1.76
   ATP + 2-deoxyadenosine -> ADP + dAMP(2-) + proton  (cytosol)
   Genes: (SCAG_RS10875 or SCAG_RS10880) and (SCAG_RS10875 or SCAG_RS10880)
   Rhea 23455; KEGG R02089; MetaNetX MNXR97079

55. 5-Nucleotidase (dAMP), EC 3.1.3.5, 3.1.3.89
   dAMP(2-) + Water -> 2-deoxyadenosine + hydrogenphosphate  (cytosol)
   Genes: SCAG_RS08690
   Rhea 29374; KEGG R02088; MetaNetX MNXR102036

56. Guanylate Kinase (GMP:ATP), EC 2.7.4.8
   ATP + GMP <-> ADP + GDP  (cytosol)
   Genes: SCAG_RS13710
   Rhea 20783; KEGG R00332; MetaNetX MNXR100144

57. GMP Reductase, EC 1.7.1.7
   GMP + 2 proton + Nicotinamide adenine dinucleotide phosphate - reduced -> IMP + Nicotinamide adenine dinucleotide phosphate + Ammonium  (cytosol)
   Genes: 585144.3.1271.peg
   Rhea 17188; KEGG R01134; MetaNetX MNXR100382

58. IMP Dehydrogenase, EC 1.1.1.205
   Water + IMP + Nicotinamide adenine dinucleotide -> proton + Nicotinamide adenine dinucleotide - reduced + Xanthosine 5-phosphate  (cytosol)
   Genes: 585144.3.557_19.peg
   Rhea 11711; KEGG R01130; MetaNetX MNXR100830

59. GMP Synthase, EC 6.3.5.2
   ATP + L-glutamine + Water + Xanthosine 5-phosphate -> AMP + L-glutamate + GMP + 2 proton + Diphosphate  (cytosol)
   Genes: 585144.3.556_17.peg
   Rhea 11683; KEGG R01231; MetaNetX MNXR100384

60. 5-Nucleotidase (GMP), EC 3.1.3.5
   GMP + Water -> Guanosine + hydrogenphosphate  (cytosol)
   Genes: SCAG_RS08690
   Rhea 27717; KEGG R01227; MetaNetX MNXR100381

61. Guanosine ribohydrolase, EC 3.2.2.1
   Guanosine + Water -> Guanine + D-ribose  (cytosol)
   Genes: SCAG_RS09440
   MetaNetX MNXR69180

62. 5-Nucleotidase (XMP), EC 3.1.3.5
   Water + Xanthosine 5-phosphate -> hydrogenphosphate + xanthosine  (cytosol)
   Genes: SCAG_RS08690
   Rhea 28533; KEGG R02719; MetaNetX MNXR102029

63. Xanthosine hydrolase, EC 3.2.2.8
   Water + xanthosine -> D-ribose + Xanthine  (cytosol)
   Genes: SCAG_RS09440
   MetaNetX MNXR70077

64. 5-Nucleotidase (dGMP), EC 3.1.3.5, 3.1.3.89
   dGMP + Water -> Deoxyguanosine + hydrogenphosphate  (cytosol)
   Genes: SCAG_RS08690
   Rhea 29382; KEGG R01968; MetaNetX MNXR102038

65. ATP:Deoxyguanosine 5-Phosphotransferase, EC 2.7.1.113
   ATP + Deoxyguanosine -> ADP + dGMP + proton  (cytosol)
   Genes: (SCAG_RS10875 or SCAG_RS10880) and (SCAG_RS10880 or SCAG_RS10875)
   MetaNetX MNXR1527

Genes: SCAG_RS12825, SCAG_RS09010, 585144.3.678_17.peg, 585144.3.679_17.peg, SCAG_RS12715, SCAG_RS15460, 585144.3.225.peg, SCAG_RS18560, SCAG_RS15995, SCAG_RS15035, SCAG_RS10875, SCAG_RS10880, SCAG_RS13710, SCAG_RS10460, SCAG_RS18520, SCAG_RS08965, SCAG_RS18615, SCAG_RS18605, 585144.3.1271.peg, 585144.3.556_17.peg, SCAG_RS09440, 585144.3.557_19.peg, SCAG_RS14995, 585144.3.1403_16.peg, SCAG_RS08690, SCAG_RS11730, SCAG_RS11735, SCAG_RS11740, SCAG_RS08095, 585144.3.1359_20.peg

Subsystem: Nucleotide interconversion